Aminobenzoate degradation in Bacillus cereus HuB2 9
Subsystem of AGORA2 Bacillus cereus HuB2 9, a genome-scale metabolic model of Bacillus cereus HuB2 9, version 2.01. It holds 6 reactions and 16 genes.

- 4-hydroxybenzoate + H+ <-> CO2 + Phenol in the cytosol. 4 hydroxybenzoate carboxy lyase phenol forming, encoded by WP_001254986.1 or IGI_RS05960.
- Aryl dialkyl phosphate + H2O <-> Dialkyl phosphate + H+ + Phenol in the cytosol. Aryl dialkyl phosphate hydrolase, encoded by IGI_RS20655 or WP_000687390.1.
- 4-nitrophenyl phosphate(2-) + H2O -> H+ + phosphate + 4-Hydroxynitrobenzene, p-Nitrophenol in the cytosol. 4-Nitrophenyl phosphate phosphohydrolase (EC 3.1.3.1, 3.1.3.2, 3.1.3.41), encoded by WP_000455364.1 or WP_000981473.1 or WP_000418929.1 or IGI_RS05920 or WP_000714919.1 or WP_000434869.1 or WP_000435005.1 or WP_000085634.1 or IGI_RS12515.
- Benzamide + H2O -> benzoate + Ammonium in the cytosol. Acylamide aminohydrolase (EC 3.5.1.4), encoded by IGI_RS07470.
- Digallate + H2O <-> 2 Gallate + H+ in the cytosol. Digallate acylhydrolase, encoded by WP_000594846.1.
- H2O + (R)-Mandelamide <-> Ammonium + (R)-Mandelate in the cytosol. mandelamide hydrolase, encoded by WP_000858202.1.

Genes: WP_001254986.1, IGI_RS05960, WP_000455364.1, WP_000981473.1, WP_000418929.1, IGI_RS05920, WP_000714919.1, WP_000434869.1, WP_000435005.1, WP_000085634.1, IGI_RS12515, IGI_RS20655, WP_000687390.1, IGI_RS07470, WP_000594846.1, WP_000858202.1